Glycolysis / Gluconeogenesis in Carnobacterium maltaromaticum
Subsystem of Carnobacterium_maltaromaticum_A39_bc83__testmultiplegenomes.RAST.fbamodel (TheMEMOLab/SalmonMicrobialGenomeAtlas_SMGA), a genome-scale metabolic model of Carnobacterium maltaromaticum. It holds 15 reactions and 60 genes.
The model file names no subsystems; reactions are grouped by the subsystem or pathway that their identifiers have in BiGG, VMH, KEGG or MetaCyc, so a group may be only a fragment of its pathway.

1. D-Glyceraldehyde-3-phosphate:NAD+ oxidoreductase(phosphorylating) (rxn00781_c0), EC 1.2.1.12, 1.2.1.59
   NAD + Phosphate + Glyceraldehyde3-phosphate ⇌ NADH + H+ + 1,3-Bisphospho-D-glycerate  (cytosol_0)
   Genes: Carnobacterium_maltaromaticum_A39_bc83__testmultiplegenomes.RAST.CDS.2903 or Carnobacterium_maltaromaticum_A39_bc83__testmultiplegenomes.RAST.CDS.2902

2. ATP:3-phospho-D-glycerate 1-phosphotransferase (rxn01100_c0), EC 2.7.2.3
   ATP + 3-Phosphoglycerate ⇌ ADP + 1,3-Bisphospho-D-glycerate  (cytosol_0)
   Genes: Carnobacterium_maltaromaticum_A39_bc83__testmultiplegenomes.RAST.CDS.2901 or Carnobacterium_maltaromaticum_A39_bc83__testmultiplegenomes.RAST.CDS.2900

3. (S)-Lactate:NAD+ oxidoreductase (rxn00499_c0), EC 1.1.1.27
   NAD + L-Lactate ⇌ NADH + Pyruvate + H+  (cytosol_0)
   Genes: Carnobacterium_maltaromaticum_A39_bc83__testmultiplegenomes.RAST.CDS.726 or Carnobacterium_maltaromaticum_A39_bc83__testmultiplegenomes.RAST.CDS.545 or Carnobacterium_maltaromaticum_A39_bc83__testmultiplegenomes.RAST.CDS.903 or Carnobacterium_maltaromaticum_A39_bc83__testmultiplegenomes.RAST.CDS.727 or Carnobacterium_maltaromaticum_A39_bc83__testmultiplegenomes.RAST.CDS.1569 or Carnobacterium_maltaromaticum_A39_bc83__testmultiplegenomes.RAST.CDS.1570

4. pyruvate thiamin diphosphate acetaldehydetransferase decarboxylating (rxn00011_c0), EC 1.2.4.1, 2.2.1.6, 4.1.1.1
   Pyruvate + TPP + H+ → CO2 + 2-Hydroxyethyl-ThPP  (cytosol_0)
   Genes: Carnobacterium_maltaromaticum_A39_bc83__testmultiplegenomes.RAST.CDS.1386 or ((Carnobacterium_maltaromaticum_A39_bc83__testmultiplegenomes.RAST.CDS.4146 or Carnobacterium_maltaromaticum_A39_bc83__testmultiplegenomes.RAST.CDS.4145) and Carnobacterium_maltaromaticum_A39_bc83__testmultiplegenomes.RAST.CDS.4144) or Carnobacterium_maltaromaticum_A39_bc83__testmultiplegenomes.RAST.CDS.575 or (Carnobacterium_maltaromaticum_A39_bc83__testmultiplegenomes.RAST.CDS.1561 and (Carnobacterium_maltaromaticum_A39_bc83__testmultiplegenomes.RAST.CDS.1560 or Carnobacterium_maltaromaticum_A39_bc83__testmultiplegenomes.RAST.CDS.1559))

5. 2-(alpha-Hydroxyethyl)thiamine diphosphate:lipoamide (rxn02342_c0), EC 1.2.4.1
   Lipoamide + 2-Hydroxyethyl-ThPP → TPP + S-Acetyldihydrolipoamide  (cytosol_0)
   Genes: Carnobacterium_maltaromaticum_A39_bc83__testmultiplegenomes.RAST.CDS.1561 and (Carnobacterium_maltaromaticum_A39_bc83__testmultiplegenomes.RAST.CDS.1559 or Carnobacterium_maltaromaticum_A39_bc83__testmultiplegenomes.RAST.CDS.1560)

6. acetyl-CoA:enzyme N6-(dihydrolipoyl)lysine S-acetyltransferase (rxn01871_c0), EC 2.3.1.12
   CoA + S-Acetyldihydrolipoamide → Acetyl-CoA + Dihydrolipoamide  (cytosol_0)
   Genes: Carnobacterium_maltaromaticum_A39_bc83__testmultiplegenomes.RAST.CDS.1562 or Carnobacterium_maltaromaticum_A39_bc83__testmultiplegenomes.RAST.CDS.1564 or Carnobacterium_maltaromaticum_A39_bc83__testmultiplegenomes.RAST.CDS.1565 or Carnobacterium_maltaromaticum_A39_bc83__testmultiplegenomes.RAST.CDS.1566

7. rxn00544 (rxn00544_c0), EC 4.1.1.1
   2-Hydroxyethyl-ThPP → TPP + Acetaldehyde  (cytosol_0)
   Genes: Carnobacterium_maltaromaticum_A39_bc83__testmultiplegenomes.RAST.CDS.575

8. Ethanol:NAD+ oxidoreductase (rxn00543_c0), EC 1.1.1.1, 1.1.1.71
   NAD + Ethanol ⇌ NADH + H+ + Acetaldehyde  (cytosol_0)
   Genes: Carnobacterium_maltaromaticum_A39_bc83__testmultiplegenomes.RAST.CDS.1720 or Carnobacterium_maltaromaticum_A39_bc83__testmultiplegenomes.RAST.CDS.2356 or Carnobacterium_maltaromaticum_A39_bc83__testmultiplegenomes.RAST.CDS.608 or Carnobacterium_maltaromaticum_A39_bc83__testmultiplegenomes.RAST.CDS.507 or Carnobacterium_maltaromaticum_A39_bc83__testmultiplegenomes.RAST.CDS.166

9. D glyceraldehyde 3 phosphate aldose ketose isomerase (rxn00747_c0), EC 5.3.1.1
   Glyceraldehyde3-phosphate ⇌ Glycerone-phosphate  (cytosol_0)
   Genes: Carnobacterium_maltaromaticum_A39_bc83__testmultiplegenomes.RAST.CDS.2899

10. 2-Phospho-D-glycerate 2,3-phosphomutase (rxn01106_c0), EC 5.4.2.1, 5.4.2.11, 5.4.2.12
   2-Phospho-D-glycerate ⇌ 3-Phosphoglycerate  (cytosol_0)
   Genes: (Carnobacterium_maltaromaticum_A39_bc83__testmultiplegenomes.RAST.CDS.3297 or Carnobacterium_maltaromaticum_A39_bc83__testmultiplegenomes.RAST.CDS.3296) or Carnobacterium_maltaromaticum_A39_bc83__testmultiplegenomes.RAST.CDS.2898

11. 2 phospho D glycerate hydro lyase phosphoenolpyruvate forming (rxn00459_c0), EC 4.2.1.11
   2-Phospho-D-glycerate ⇌ H2O + Phosphoenolpyruvate  (cytosol_0)
   Genes: Carnobacterium_maltaromaticum_A39_bc83__testmultiplegenomes.RAST.CDS.2897

12. ATP pyruvate 2 O phosphotransferase (rxn00148_c0), EC 2.7.1.40
   ADP + Phosphoenolpyruvate + H+ → ATP + Pyruvate  (cytosol_0)
   Genes: Carnobacterium_maltaromaticum_A39_bc83__testmultiplegenomes.RAST.CDS.1742 or Carnobacterium_maltaromaticum_A39_bc83__testmultiplegenomes.RAST.CDS.1743

13. Salicin 6-phosphate glucohydrolase (rxn03482_c0), EC 3.2.1.86
   H2O + Salicin-6P → beta-D-Glucose 6-phosphate + Saligenin  (cytosol_0)
   Genes: Carnobacterium_maltaromaticum_A39_bc83__testmultiplegenomes.RAST.CDS.160 or Carnobacterium_maltaromaticum_A39_bc83__testmultiplegenomes.RAST.CDS.1137 or Carnobacterium_maltaromaticum_A39_bc83__testmultiplegenomes.RAST.CDS.724 or Carnobacterium_maltaromaticum_A39_bc83__testmultiplegenomes.RAST.CDS.3395 or Carnobacterium_maltaromaticum_A39_bc83__testmultiplegenomes.RAST.CDS.220 or Carnobacterium_maltaromaticum_A39_bc83__testmultiplegenomes.RAST.CDS.4011 or Carnobacterium_maltaromaticum_A39_bc83__testmultiplegenomes.RAST.CDS.3526 or Carnobacterium_maltaromaticum_A39_bc83__testmultiplegenomes.RAST.CDS.3731 or Carnobacterium_maltaromaticum_A39_bc83__testmultiplegenomes.RAST.CDS.3525 or Carnobacterium_maltaromaticum_A39_bc83__testmultiplegenomes.RAST.CDS.848 or Carnobacterium_maltaromaticum_A39_bc83__testmultiplegenomes.RAST.CDS.1020 or Carnobacterium_maltaromaticum_A39_bc83__testmultiplegenomes.RAST.CDS.3729 or Carnobacterium_maltaromaticum_A39_bc83__testmultiplegenomes.RAST.CDS.273 or Carnobacterium_maltaromaticum_A39_bc83__testmultiplegenomes.RAST.CDS.3730 or Carnobacterium_maltaromaticum_A39_bc83__testmultiplegenomes.RAST.CDS.147 or Carnobacterium_maltaromaticum_A39_bc83__testmultiplegenomes.RAST.CDS.3374 or Carnobacterium_maltaromaticum_A39_bc83__testmultiplegenomes.RAST.CDS.647 or Carnobacterium_maltaromaticum_A39_bc83__testmultiplegenomes.RAST.CDS.2554 or Carnobacterium_maltaromaticum_A39_bc83__testmultiplegenomes.RAST.CDS.2732 or Carnobacterium_maltaromaticum_A39_bc83__testmultiplegenomes.RAST.CDS.3266 or Carnobacterium_maltaromaticum_A39_bc83__testmultiplegenomes.RAST.CDS.3396 or Carnobacterium_maltaromaticum_A39_bc83__testmultiplegenomes.RAST.CDS.274 or Carnobacterium_maltaromaticum_A39_bc83__testmultiplegenomes.RAST.CDS.1076 or Carnobacterium_maltaromaticum_A39_bc83__testmultiplegenomes.RAST.CDS.725

14. beta-D-Glucose 6-phosphate ketol-isomerase (rxn02380_c0), EC 5.3.1.9
   beta-D-Glucose 6-phosphate ⇌ D-fructose-6-phosphate  (cytosol_0)
   Genes: Carnobacterium_maltaromaticum_A39_bc83__testmultiplegenomes.RAST.CDS.1195 or Carnobacterium_maltaromaticum_A39_bc83__testmultiplegenomes.RAST.CDS.1194

15. Arbutin 6-phosphate glucohydrolase (rxn03481_c0), EC 3.2.1.86
   H2O + Arbutin-6P → Quinol + beta-D-Glucose 6-phosphate  (cytosol_0)
   Genes: Carnobacterium_maltaromaticum_A39_bc83__testmultiplegenomes.RAST.CDS.725 or Carnobacterium_maltaromaticum_A39_bc83__testmultiplegenomes.RAST.CDS.1076 or Carnobacterium_maltaromaticum_A39_bc83__testmultiplegenomes.RAST.CDS.274 or Carnobacterium_maltaromaticum_A39_bc83__testmultiplegenomes.RAST.CDS.3396 or Carnobacterium_maltaromaticum_A39_bc83__testmultiplegenomes.RAST.CDS.3266 or Carnobacterium_maltaromaticum_A39_bc83__testmultiplegenomes.RAST.CDS.2554 or Carnobacterium_maltaromaticum_A39_bc83__testmultiplegenomes.RAST.CDS.2732 or Carnobacterium_maltaromaticum_A39_bc83__testmultiplegenomes.RAST.CDS.647 or Carnobacterium_maltaromaticum_A39_bc83__testmultiplegenomes.RAST.CDS.3374 or Carnobacterium_maltaromaticum_A39_bc83__testmultiplegenomes.RAST.CDS.147 or Carnobacterium_maltaromaticum_A39_bc83__testmultiplegenomes.RAST.CDS.3730 or Carnobacterium_maltaromaticum_A39_bc83__testmultiplegenomes.RAST.CDS.273 or Carnobacterium_maltaromaticum_A39_bc83__testmultiplegenomes.RAST.CDS.3729 or Carnobacterium_maltaromaticum_A39_bc83__testmultiplegenomes.RAST.CDS.848 or Carnobacterium_maltaromaticum_A39_bc83__testmultiplegenomes.RAST.CDS.1020 or Carnobacterium_maltaromaticum_A39_bc83__testmultiplegenomes.RAST.CDS.3525 or Carnobacterium_maltaromaticum_A39_bc83__testmultiplegenomes.RAST.CDS.3526 or Carnobacterium_maltaromaticum_A39_bc83__testmultiplegenomes.RAST.CDS.4011 or Carnobacterium_maltaromaticum_A39_bc83__testmultiplegenomes.RAST.CDS.3731 or Carnobacterium_maltaromaticum_A39_bc83__testmultiplegenomes.RAST.CDS.220 or Carnobacterium_maltaromaticum_A39_bc83__testmultiplegenomes.RAST.CDS.724 or Carnobacterium_maltaromaticum_A39_bc83__testmultiplegenomes.RAST.CDS.3395 or Carnobacterium_maltaromaticum_A39_bc83__testmultiplegenomes.RAST.CDS.1137 or Carnobacterium_maltaromaticum_A39_bc83__testmultiplegenomes.RAST.CDS.160

Genes: Carnobacterium_maltaromaticum_A39_bc83__testmultiplegenomes.RAST.CDS.1561, Carnobacterium_maltaromaticum_A39_bc83__testmultiplegenomes.RAST.CDS.1559, Carnobacterium_maltaromaticum_A39_bc83__testmultiplegenomes.RAST.CDS.1560, Carnobacterium_maltaromaticum_A39_bc83__testmultiplegenomes.RAST.CDS.575, Carnobacterium_maltaromaticum_A39_bc83__testmultiplegenomes.RAST.CDS.1742, Carnobacterium_maltaromaticum_A39_bc83__testmultiplegenomes.RAST.CDS.1743, Carnobacterium_maltaromaticum_A39_bc83__testmultiplegenomes.RAST.CDS.2903, Carnobacterium_maltaromaticum_A39_bc83__testmultiplegenomes.RAST.CDS.2902, Carnobacterium_maltaromaticum_A39_bc83__testmultiplegenomes.RAST.CDS.1195, Carnobacterium_maltaromaticum_A39_bc83__testmultiplegenomes.RAST.CDS.1194, Carnobacterium_maltaromaticum_A39_bc83__testmultiplegenomes.RAST.CDS.726, Carnobacterium_maltaromaticum_A39_bc83__testmultiplegenomes.RAST.CDS.545, Carnobacterium_maltaromaticum_A39_bc83__testmultiplegenomes.RAST.CDS.903, Carnobacterium_maltaromaticum_A39_bc83__testmultiplegenomes.RAST.CDS.727, Carnobacterium_maltaromaticum_A39_bc83__testmultiplegenomes.RAST.CDS.1569, Carnobacterium_maltaromaticum_A39_bc83__testmultiplegenomes.RAST.CDS.1570, Carnobacterium_maltaromaticum_A39_bc83__testmultiplegenomes.RAST.CDS.2899, Carnobacterium_maltaromaticum_A39_bc83__testmultiplegenomes.RAST.CDS.1562, Carnobacterium_maltaromaticum_A39_bc83__testmultiplegenomes.RAST.CDS.1564, Carnobacterium_maltaromaticum_A39_bc83__testmultiplegenomes.RAST.CDS.1565, Carnobacterium_maltaromaticum_A39_bc83__testmultiplegenomes.RAST.CDS.1566, Carnobacterium_maltaromaticum_A39_bc83__testmultiplegenomes.RAST.CDS.2901, Carnobacterium_maltaromaticum_A39_bc83__testmultiplegenomes.RAST.CDS.2900, Carnobacterium_maltaromaticum_A39_bc83__testmultiplegenomes.RAST.CDS.3297, Carnobacterium_maltaromaticum_A39_bc83__testmultiplegenomes.RAST.CDS.3296, Carnobacterium_maltaromaticum_A39_bc83__testmultiplegenomes.RAST.CDS.2898, Carnobacterium_maltaromaticum_A39_bc83__testmultiplegenomes.RAST.CDS.1720, Carnobacterium_maltaromaticum_A39_bc83__testmultiplegenomes.RAST.CDS.2356, Carnobacterium_maltaromaticum_A39_bc83__testmultiplegenomes.RAST.CDS.608, Carnobacterium_maltaromaticum_A39_bc83__testmultiplegenomes.RAST.CDS.507, Carnobacterium_maltaromaticum_A39_bc83__testmultiplegenomes.RAST.CDS.166, Carnobacterium_maltaromaticum_A39_bc83__testmultiplegenomes.RAST.CDS.1386, Carnobacterium_maltaromaticum_A39_bc83__testmultiplegenomes.RAST.CDS.4146, Carnobacterium_maltaromaticum_A39_bc83__testmultiplegenomes.RAST.CDS.4145, Carnobacterium_maltaromaticum_A39_bc83__testmultiplegenomes.RAST.CDS.4144, Carnobacterium_maltaromaticum_A39_bc83__testmultiplegenomes.RAST.CDS.2897, Carnobacterium_maltaromaticum_A39_bc83__testmultiplegenomes.RAST.CDS.160, Carnobacterium_maltaromaticum_A39_bc83__testmultiplegenomes.RAST.CDS.1137, Carnobacterium_maltaromaticum_A39_bc83__testmultiplegenomes.RAST.CDS.724, Carnobacterium_maltaromaticum_A39_bc83__testmultiplegenomes.RAST.CDS.3395, Carnobacterium_maltaromaticum_A39_bc83__testmultiplegenomes.RAST.CDS.220, Carnobacterium_maltaromaticum_A39_bc83__testmultiplegenomes.RAST.CDS.4011, Carnobacterium_maltaromaticum_A39_bc83__testmultiplegenomes.RAST.CDS.3526, Carnobacterium_maltaromaticum_A39_bc83__testmultiplegenomes.RAST.CDS.3731, Carnobacterium_maltaromaticum_A39_bc83__testmultiplegenomes.RAST.CDS.3525, Carnobacterium_maltaromaticum_A39_bc83__testmultiplegenomes.RAST.CDS.848, Carnobacterium_maltaromaticum_A39_bc83__testmultiplegenomes.RAST.CDS.1020, Carnobacterium_maltaromaticum_A39_bc83__testmultiplegenomes.RAST.CDS.3729, Carnobacterium_maltaromaticum_A39_bc83__testmultiplegenomes.RAST.CDS.273, Carnobacterium_maltaromaticum_A39_bc83__testmultiplegenomes.RAST.CDS.3730, Carnobacterium_maltaromaticum_A39_bc83__testmultiplegenomes.RAST.CDS.147, Carnobacterium_maltaromaticum_A39_bc83__testmultiplegenomes.RAST.CDS.3374, Carnobacterium_maltaromaticum_A39_bc83__testmultiplegenomes.RAST.CDS.647, Carnobacterium_maltaromaticum_A39_bc83__testmultiplegenomes.RAST.CDS.2554, Carnobacterium_maltaromaticum_A39_bc83__testmultiplegenomes.RAST.CDS.2732, Carnobacterium_maltaromaticum_A39_bc83__testmultiplegenomes.RAST.CDS.3266, Carnobacterium_maltaromaticum_A39_bc83__testmultiplegenomes.RAST.CDS.3396, Carnobacterium_maltaromaticum_A39_bc83__testmultiplegenomes.RAST.CDS.274, Carnobacterium_maltaromaticum_A39_bc83__testmultiplegenomes.RAST.CDS.1076, Carnobacterium_maltaromaticum_A39_bc83__testmultiplegenomes.RAST.CDS.725